One subsystem of Path2Models BMID000000142741, a genome-scale metabolic model of Neisseria meningitidis serogroup B (strain M04-240196): 40 reactions and 37 genes.
The model assigns no subsystems; reactions are grouped by the KEGG pathway of their KEGG reaction, so a group may be only a fragment of its pathway. Arrows are two-way because the pipeline did not curate directions.

1. ATP:UMP phosphotransferase, EC 2.7.4.14, 2.7.4.22, 2.7.4.25, 2.7.4.4
   UDP + ADP ⇌ ATP + UMP(2-)  (intracellular)
   Genes: NMBM04240196_2045 or NMBM04240196_0902

2. UMP:diphosphate phospho-alpha-D-ribosyltransferase, EC 2.4.2.9
   uracil + 5-phosphoribosyl diphosphate ⇌ diphosphate(3-) + UMP(2-)  (intracellular)
   Genes: NMBM04240196_1390

3. Orotidine-5'-phosphate:diphosphate phospho-alpha-D-ribosyl-transferase, EC 2.4.2.10
   orotate + 5-phosphoribosyl diphosphate ⇌ diphosphate(3-) + orotidine 5'-phosphate(3-)  (intracellular)
   Genes: NMBM04240196_1812

4. orotidine-5'-phosphate carboxy-lyase (UMP-forming), EC 4.1.1.23
   H(+) + orotidine 5'-phosphate(3-) ⇌ CO(2) + UMP(2-)  (intracellular)
   Genes: NMBM04240196_1342

5. Uridine 5'-monophosphate phosphohydrolase, EC 3.1.3.1, 3.1.3.2, 3.1.3.25, 3.1.3.31, 3.1.3.5, 3.1.4.16
   H2O + UMP(2-) ⇌ uridine + phosphate  (intracellular)
   Genes: NMBM04240196_0728 or NMBM04240196_1952

6. Uridine triphosphate pyrophosphohydrolase, EC 3.1.3.31, 3.1.4.1, 3.6.1.19, 3.6.1.23, 3.6.1.8, 3.6.1.9
   H(+) + diphosphate(3-) + UMP(2-) ⇌ UTP (3-) + H2O  (intracellular)
   Genes: NMBM04240196_1528

7. UTP:RNA uridylyltransferase, EC 2.7.7.48, 2.7.7.52, 2.7.7.6
   diphosphate(3-) + A 3'-phosphopolynucleotide ⇌ UTP (3-) + A 3'-phosphopolynucleotide  (intracellular)
   Genes: NMBM04240196_0138 or NMBM04240196_0139 or NMBM04240196_0175 or NMBM04240196_0571

8. polyribonucleotide:phosphate uridylyltransferase, EC 2.7.7.8
   UDP + A 3'-phosphopolynucleotide ⇌ A 3'-phosphopolynucleotide + phosphate  (intracellular)
   Genes: NMBM04240196_1406

9. CTP:RNA cytidylyltransferase (DNA-directed), EC 2.7.7.48, 2.7.7.6
   A 3'-phosphopolynucleotide + CTP(3-) ⇌ diphosphate(3-) + A 3'-phosphopolynucleotide  (intracellular)
   Genes: NMBM04240196_0138 or NMBM04240196_0139 or NMBM04240196_0175 or NMBM04240196_0571

10. polyribonucleotide:phosphate cytidylyltransferase, EC 2.7.7.8
   CDP + A 3'-phosphopolynucleotide ⇌ A 3'-phosphopolynucleotide + phosphate  (intracellular)
   Genes: NMBM04240196_1406

11. Deoxycytidine triphosphate:DNA deoxynucleotidyltransferase (DNA-directed), EC 2.7.7.7
   diphosphate(3-) + DNA ⇌ dCTP(3-) + DNA  (intracellular)
   Genes: NMBM04240196_0661 or NMBM04240196_0706 or NMBM04240196_0765 or NMBM04240196_0773 or NMBM04240196_1395 or NMBM04240196_1459 or NMBM04240196_1768 or NMBM04240196_1837 or NMBM04240196_1919

12. ATP:dCDP phosphotransferase, EC 2.7.4.6
   H(+) + ATP + dCDP ⇌ dCTP(3-) + ADP  (intracellular)
   Genes: NMBM04240196_0895

13. dCTP aminohydrolase, EC 3.5.4.13, 3.5.4.14
   H(+) + H2O + dCTP(3-) ⇌ NH4(+) + dUTP(3-)  (intracellular)
   Genes: NMBM04240196_1323

14. dUTP nucleotidohydrolase, EC 3.6.1.19, 3.6.1.23
   H2O + dUTP(3-) ⇌ H(+) + diphosphate(3-) + dUMP  (intracellular)
   Genes: NMBM04240196_1269 or NMBM04240196_1528

15. ATP:dUMP phosphotransferase, EC 2.7.4.14, 2.7.4.22, 2.7.4.25, 2.7.4.4, 2.7.4.9, 2.7.4.-
   dUDP + ADP ⇌ dUMP + ATP  (intracellular)
   Genes: NMBM04240196_1497

16. 5,10-Methylenetetrahydrofolate:dUMP C-methyltransferase, EC 2.1.1.45
   (6R)-5,10-methylenetetrahydrofolate + dUMP ⇌ dTMP + dihydrofolate(2-)  (intracellular)
   Genes: NMBM04240196_0526

17. ATP:dTMP phosphotransferase, EC 2.7.4.12, 2.7.4.9
   dTDP + ADP ⇌ dTMP + ATP  (intracellular)
   Genes: NMBM04240196_1497

18. Thymidylate 5'-phosphohydrolase, EC 3.1.3.35, 3.1.3.5
   H2O + dTMP ⇌ thymidine + phosphate  (intracellular)
   Genes: NMBM04240196_0728 or NMBM04240196_1952

19. deoxythymidine triphosphate:DNA deoxynucleotidyltransferase (DNA-directed), EC 2.7.7.7
   diphosphate(3-) + DNA ⇌ dTTP(3-) + DNA  (intracellular)
   Genes: NMBM04240196_0661 or NMBM04240196_0706 or NMBM04240196_0765 or NMBM04240196_0773 or NMBM04240196_1395 or NMBM04240196_1459 or NMBM04240196_1768 or NMBM04240196_1837 or NMBM04240196_1919

20. ATP:dTDP phosphotransferase, EC 2.7.4.6
   H(+) + dTDP + ATP ⇌ dTTP(3-) + ADP  (intracellular)
   Genes: NMBM04240196_0895

21. ATP:dUDP phosphotransferase, EC 2.7.4.6
   H(+) + ATP + dUDP ⇌ dUTP(3-) + ADP  (intracellular)
   Genes: NMBM04240196_0895

22. CTP aminohydrolase, EC 3.5.4.13
   H(+) + H2O + CTP(3-) ⇌ UTP (3-) + NH4(+)  (intracellular)
   Genes: NMBM04240196_1323

23. UTP:ammonia ligase (ADP-forming), EC 6.3.4.2
   2 H(+) + CTP(3-) + ADP + phosphate ⇌ UTP (3-) + NH4(+) + ATP  (intracellular)
   Genes: NMBM04240196_0675

24. ATP:UDP phosphotransferase, EC 2.7.4.6
   H(+) + UDP + ATP ⇌ UTP (3-) + ADP  (intracellular)
   Genes: NMBM04240196_0895

25. UTP:L-glutamine amido-ligase (ADP-forming), EC 6.3.4.2
   2 H(+) + CTP(3-) + ADP + L-glutamate + phosphate ⇌ UTP (3-) + H2O + ATP + L-glutamine zwitterion  (intracellular)
   Genes: NMBM04240196_0675

26. hydrogen-carbonate:L-glutamine amido-ligase (ADP-forming, carbamate-phosphorylating), EC 6.3.5.5
   H2O + 2 ATP + L-glutamine zwitterion + bicarbonate ⇌ 2 H(+) + carbamoyl phosphate(2-) + 2 ADP + L-glutamate + phosphate  (intracellular)
   Genes: NMBM04240196_1789 or NMBM04240196_1795

27. carbamoyl-phosphate:L-aspartate carbamoyltransferase, EC 2.1.3.2
   H(+) + N-carbamoyl-L-aspartate(2-) + phosphate ⇌ carbamoyl phosphate(2-) + L-aspartate(1-)  (intracellular)
   Genes: NMBM04240196_0109 or NMBM04240196_0110

28. (S)-dihydroorotate:fumarate oxidoreductase, EC 1.3.98.1
   orotate + succinate(2-) ⇌ (S)-dihydroorotate + fumarate(2-)  (intracellular)
   Genes: NMBM04240196_0230

29. (S)-dihydroorotate amidohydrolase, EC 3.5.2.3
   H2O + (S)-dihydroorotate ⇌ H(+) + N-carbamoyl-L-aspartate(2-)  (intracellular)
   Genes: NMBM04240196_1484

30. (S)-dihydroorotate:quinone oxidoreductase, EC 1.3.5.2
   orotate + a quinol ⇌ a quinone + (S)-dihydroorotate  (intracellular)
   Genes: NMBM04240196_0230

31. (S)-dihydroorotate:NAD+ oxidoreductase, EC 1.3.1.14, 1.3.3.2, 1.3.99.11
   H(+) + NADH(2-) + orotate ⇌ (S)-dihydroorotate + NAD(+)  (intracellular)
   Genes: NMBM04240196_0230

32. ATP:CDP phosphotransferase, EC 2.7.4.3, 2.7.4.6
   H(+) + CDP + ATP ⇌ CTP(3-) + ADP  (intracellular)
   Genes: NMBM04240196_0895

33. ATP:CMP phosphotransferase, EC 2.7.4.14, 2.7.4.25, 2.7.4.3
   CDP + ADP ⇌ ATP + CMP  (intracellular)
   Genes: NMBM04240196_0902

34. Cytidine-5'-monophosphate phosphohydrolase, EC 3.1.3.1, 3.1.3.2, 3.1.3.5
   H2O + CMP ⇌ cytidine + phosphate  (intracellular)
   Genes: NMBM04240196_0728 or NMBM04240196_1952

35. 2'-Deoxyuridine 5'-diphosphate:oxidized-thioredoxin 2'-oxidoreductase, EC 1.17.4.1
   thioredoxin + UDP ⇌ thioredoxin disulfide + H2O + dUDP  (intracellular)
   Genes: NMBM04240196_0910 or NMBM04240196_0913

36. NADPH:oxidized-thioredoxin oxidoreductase, EC 1.6.4.5, 1.8.1.9
   H(+) + thioredoxin disulfide + NADPH ⇌ thioredoxin + NADP(+)  (intracellular)
   Genes: NMBM04240196_0879

37. 2'-Deoxycytidine diphosphate:oxidized-thioredoxin 2'-oxidoreductase, EC 1.17.4.1
   thioredoxin + CDP ⇌ thioredoxin disulfide + H2O + dCDP  (intracellular)
   Genes: NMBM04240196_0910 or NMBM04240196_0913

38. ATP:dCMP phosphotransferase, EC 2.7.4.14, 2.7.4.25, 2.7.4.-
   dCDP + ADP ⇌ dCMP(2-) + ATP  (intracellular)
   Genes: NMBM04240196_0902

39. 2'-Deoxycytidine 5'-monophosphate phosphohydrolase, EC 3.1.3.-, 3.1.3.5
   H2O + dCMP(2-) ⇌ 2'-deoxycytidine + phosphate  (intracellular)
   Genes: NMBM04240196_0728 or NMBM04240196_1952

40. dCDP nucleotidohydrolase, EC 3.6.1.12, 3.6.1.15, 3.6.1.19, 3.6.1.6, 3.6.1.9
   H2O + dCDP ⇌ H(+) + dCMP(2-) + phosphate  (intracellular)
   Genes: NMBM04240196_0902

Subsystem: Pyrimidine metabolism